Glycine, serine, alanine, and threonine metabolism in Terriglobus roseus DSM 18391
Subsystem of EMBL GEMs Terriglobus roseus DSM 18391, a genome-scale metabolic model of Terriglobus roseus DSM 18391. It holds 3 reactions and 4 genes.
The model file names no subsystems; reactions are grouped by the subsystem or pathway that their identifiers have in BiGG, VMH, KEGG or MetaCyc, so a group may be only a fragment of its pathway.

- L-Homoserine + Nicotinamide adenine dinucleotide <-> L-Aspartate 4-semialdehyde + H+ + Nicotinamide adenine dinucleotide - reduced in the cytosol. HSDx (EC 1.1.1.3), encoded by WP_014784765.1.
- L-Allo-threonine -> Acetaldehyde + Glycine in the cytosol. L-allo-Threonine Aldolase (EC 4.1.2.5), encoded by WP_014784149.1 or WP_014785670.1 or WP_014786135.1.
- L-Threonine -> Acetaldehyde + Glycine in the cytosol. Threonine aldolase (EC 4.1.2.5), encoded by WP_014784149.1 or WP_014785670.1 or WP_014786135.1.